1196180.3 (emmamglass/PATHGENN): Phenylalanine, tyrosine and tryptophan biosynthesis
Organism: Listeria monocytogenes serotype 1/2a str. 02-5993
19 reactions and 29 genes.
The model file names no subsystems; reactions are grouped by the subsystem or pathway that their identifiers have in BiGG, VMH, KEGG or MetaCyc, so a group may be only a fragment of its pathway.
Gene identifiers with a prefix, such as haa:A5892_18630, appear to be sequence matches in KEGG and can belong to other species.

reaction | equation | compartment | EC | gene rule | PMID
rxn19253_c: L-Arogenate hydro-lyase (decarboxylating) | Pretyrosine + H+ → L-Phenylalanine + H2O + CO2 | cytosol | 4.2.1.51, 4.2.1.91 | haa:A5892_18630 or spt:SPA1000 or mmes:MMSR116_04655 or ror:RORB6_24320 or lmr:LMR479A_1629 | -
rxn27110_c: Shikimate 5-Dehydrogenase | Shikimate + NADP ⇌ NADPH + H+ + 3-Dehydroshikimate | cytosol | 1.1.1.25, 1.1.1.282 | puv:PUV_21100 or lmo:lmo0490 or lmn:LM5578_2439 or lmo:lmo1490 | -
rxn30580_c: 3-DEHYDROQUINATE-DEHYDRATASE-RXN | 5-Dehydroquinate ⇌ 3-Dehydroshikimate + H2O | cytosol | 4.2.1.10 | lmo:lmo0491 or puv:PUV_21100 | -
rxn38069_c: Dahpsyn-Rxn.N | H2O + Phosphoenolpyruvate + D-Erythrose4-phosphate → Phosphate + DAHP | cytosol | 2.5.1.54, 4.1.2.15 | lmo:lmo1600 | -
rxn32559_c: 3-Dehydroquinate-Synthase-Rxn.D | DAHP → Phosphate + 5-Dehydroquinate | cytosol | 4.2.3.4 | lmn:LM5578_2128 | -
rxn38710_c: ATP:shikimate 3-phosphotransferase | ATP + Shikimate ⇌ ADP + H+ + 3-phosphoshikimate | cytosol | 2.7.1.71 | lmn:LM5578_1949 | -
rxn33166_c: 3-Phosphoshikimate 1-Carboxyvinyltransferase | 3-phosphoshikimate + Phosphoenolpyruvate → 5-O--1-Carboxyvinyl-3-phosphoshikimate + Phosphate | cytosol | 2.5.1.19 | lmom:IJ09_00215 or emg:BBD33_02220 | -
rxn32460_c: Chorismate Synthase | 5-O--1-Carboxyvinyl-3-phosphoshikimate → Phosphate + Chorismate | cytosol | 4.2.3.5 | lmo:lmo1928 | -
rxn38043_c: ANS | L-Glutamine + Chorismate → Pyruvate + L-Glutamate + H+ + Anthranilate | cytosol | 4.1.3.27 | lmn:LM5578_1780 or sen:SACE_5354 or lmn:LM5578_1779 or lmn:LM5578_0110 | -
rxn38274_c: ANPRT | Anthranilate + PRPP → N-5-phosphoribosyl-anthranilate + PPi + H+ | cytosol | 2.4.2.18 | lmn:LM5578_1778 or daa:AKL17_1428 | -
rxn28082_c: Pra Isomerase | N-5-phosphoribosyl-anthranilate ⇌ 1-(2-carboxyphenylamino)-1-deoxyribulose 5-phosphate | cytosol | 5.3.1.24 | lmo:lmo1629 | -
rxn33706_c: 1-(2-Carboxyphenylamino)-1-deoxy-D-ribulose-5-phosphate | 1-(2-carboxyphenylamino)-1-deoxyribulose 5-phosphate + H+ → H2O + CO2 + Indoleglycerol phosphate | cytosol | 4.1.1.48 | lmn:LM5578_1777 | -
rxn33281_c: (1S,2R)-1-C-(Indol-3-Yl)Glycerol 3-Phosphate D-Glyceraldehyde-3-Phosphate-Lyase | Indoleglycerol phosphate ⇌ indol + Glyceraldehyde3-phosphate | cytosol | 4.1.2.8, 4.2.1.20 | lmo:lmo1627 or lmo:lmo1628 | -
rxn30979_c: L-Serine hydro-lyase (adding indoleglycerol-phosphate) | L-Serine + indol → L-Tryptophan + H2O | cytosol | 4.2.1.122, 4.2.1.20 | lmo:lmo1627 or lmo:lmo1628 | -
rxn32242_c: Chorismate Pyruvate-Lyase (Amino-Accepting; Anthranilate-Forming) | NH3 + Chorismate → H2O + Pyruvate + H+ + Anthranilate | cytosol | 4.1.3.27 | lmn:LM5578_1780 or sen:SACE_5354 or lmn:LM5578_1779 or lmn:LM5578_0110 | -
rxn33299_c: Chorismate Mutase | Chorismate → Prephenate | cytosol | 5.4.99.5 | lmo:lmo1600 or lmo:lmo1926 | -
rxn33346_c: Prephenate Dehydratase | Prephenate + H+ → Phenylpyruvate + H2O + CO2 | cytosol | 4.2.1.51, 4.2.1.91 | haa:A5892_18630 or spt:SPA1000 or mmes:MMSR116_04655 or ror:RORB6_24320 or lmr:LMR479A_1629 | -
rxn33078_c: Prephenate Dehydrogenase | NAD + Prephenate → NADH + CO2 + p-hydroxyphenylpyruvate | cytosol | 1.3.1.12 | lmn:LM5578_2125 | -
rxn37694_c: L-arogenate:2-oxoglutarate aminotransferase | Oxaloacetate + Pretyrosine ⇌ L-Aspartate + Prephenate | cytosol | 2.6.1.57, 2.6.1.78 | mdv:C5Q96_00430 | -